One subsystem of 47886.11 (emmamglass/ProbioticsAndWomensHealth), a genome-scale metabolic model of Pseudomonas luteola: 15 reactions and 13 genes.
The model file names no subsystems; reactions are grouped by the subsystem or pathway that their identifiers have in BiGG, VMH, KEGG or MetaCyc, so a group may be only a fragment of its pathway.
Gene identifiers with a prefix, such as plul:FOB45_17715, appear to be sequence matches in KEGG and can belong to other species.

1. O-Phospho-4-hydroxy-L-threonine:2-oxoglutarate aminotransferase, EC 2.6.1.52
   4-(Phosphonooxy)-threonine + 2-Oxoglutarate <=> 2-Oxo-3-hydroxy-4-phosphobutanoate + L-Glutamate  (cytosol)
   Genes: plul:FOB45_17715

2. 4-phospho-D-erythronate:NAD+ 2-oxidoreductase, EC 1.1.1.290
   NAD + 4-Phosphoerythronate <=> 2-Oxo-3-hydroxy-4-phosphobutanoate + NADH + H+  (cytosol)
   Genes: plul:FOB45_13015

3. D-erythrose 4-phosphate:NAD+ oxidoreductase, EC 1.2.1.72
   H2O + NAD + D-Erythrose4-phosphate <=> 4-Phosphoerythronate + NADH + 2 H+  (cytosol)
   Genes: plul:FOB45_26540

4. O-Phospho-4-hydroxy-L-threonine phospho-lyase (adding water), EC 4.2.3.1
   H2O + 4-(Phosphonooxy)-threonine => 4-Hydroxy-L-threonine + Phosphate  (cytosol)
   Genes: plul:FOB45_19025 or atm:ANT_11770

5. 2.7.1.35 (Plastidal), EC 2.7.1.-
   Pyridoxol + ATP <=> ADP + H+ + Pyridoxine phosphate  (cytosol)
   Genes: plul:FOB45_10845

6. 1.4.3.5 (Plastidal)
   O2 + Pyridoxine phosphate => Pyridoxal phosphate + H2O2  (cytosol)
   Genes: plul:FOB45_12150

7. Rxnbwi-11.D, EC 2.7.1.35
   Pyridoxal + ATP <=> Pyridoxal phosphate + ADP + H+  (cytosol)
   Genes: plul:FOB45_10845

8. 2.7.1.35 (Plastidal)
   PM + ATP <=> Pyridoxamine phosphate + ADP + H+  (cytosol)
   Genes: plul:FOB45_10845

9. 1.4.3.5 (Plastidal)
   H2O + O2 + Pyridoxamine phosphate => NH3 + Pyridoxal phosphate + H2O2  (cytosol)
   Genes: plul:FOB45_12150

10. Pyridoxine:oxygen oxidoreductase (deaminating), EC 1.1.3.12, 1.4.3.5
   O2 + Pyridoxol => H2O2 + Pyridoxal  (cytosol)
   Genes: plul:FOB45_12150

11. PYRIDOXINE-4-DEHYDROGENASE-RXN, EC 1.1.1.65
   NADP + Pyridoxol <=> NADPH + H+ + Pyridoxal  (cytosol)
   Genes: rru:Rru_A1059 or rru:Rru_A2876

12. Pyridoxamine:oxygen oxidoreductase (deaminating), EC 1.4.3.5
   PM + H2O + O2 => NH3 + H2O2 + Pyridoxal  (cytosol)
   Genes: plul:FOB45_12150

13. NAD-dependent threonine 4-phosphate dehydrogenase, EC 1.1.1.262
   NAD + 4-(Phosphonooxy)-threonine <=> 2-Amino-3-oxo-4-phosphonooxybutyrate + NADH + H+  (cytosol)
   Genes: rhj:HZY79_12550 or plul:FOB45_07150

14. rxn05116
   H+ + 2-Amino-3-oxo-4-phosphonooxybutyrate => CO2 + 3-Amino-2-oxopropyl phosphate  (cytosol)
   Genes: rhj:HZY79_12550 or plul:FOB45_07150

15. pyridoxine 5'-phosphate synthase, EC 2.6.99.2
   3-Amino-2-oxopropyl phosphate + 1-deoxy-D-xylulose5-phosphate => Pyridoxine phosphate + 2 H2O + Phosphate + H+  (cytosol)
   Genes: plul:FOB45_18795 or ctt:CtCNB1_0984

Genes: plul:FOB45_18795, ctt:CtCNB1_0984, plul:FOB45_17715, plul:FOB45_26540, plul:FOB45_19025, atm:ANT_11770, plul:FOB45_10845, plul:FOB45_12150, rru:Rru_A1059, rru:Rru_A2876, rhj:HZY79_12550, plul:FOB45_07150, plul:FOB45_13015

Subsystem: Vitamin B6 metabolism